One subsystem of Brevundimonas-naejangsanensis (paromita98/RECONSTRUCTION-OF-GENOME-SCALE-METABOLIC-MODEL), a genome-scale metabolic model of Brevundimonas naejangsanensis: 15 reactions and 3 genes.

- ATP + 2'-Deoxy-5-hydroxymethylcytidine-5'-diphosphate <-> ADP + 2'-Deoxy-5-hydroxymethylcytidine-5'-triphosphate in the cytosol. ATP:2'-deoxy-5-hydroxymethylcytidine-5'-diphosphate phosphotransferase (EC 2.7.4.6), encoded by NZ_CP032707_1_12503_12087. KEGG R00139; MetaNetX MNXR106405.
- ATP + UDP <-> ADP + UTP in the cytosol. ATP:UDP phosphotransferase (EC 2.7.4.6), encoded by NZ_CP032707_1_12503_12087. KEGG R00156; MetaNetX MNXR101935.
- ATP + GDP <-> ADP + GTP in the cytosol. ATP:GDP phosphotransferase (EC 2.7.4.6), encoded by NZ_CP032707_1_12503_12087. KEGG R00330; MetaNetX MNXR96119.
- ATP + NDP <-> ADP + NTP in the cytosol. ATP:nucleoside-diphosphate phosphotransferase (EC 2.7.4.6), encoded by NZ_CP032707_1_12503_12087. KEGG R00331; MetaNetX MNXR106478.
- ATP + CDP <-> ADP + CTP in the cytosol. ATP:CDP phosphotransferase (EC 2.7.4.6), encoded by NZ_CP032707_1_12503_12087. KEGG R00570; MetaNetX MNXR101936.
- ATP + IDP <-> ADP + ITP in the cytosol. ATP:IDP phosphotransferase (EC 2.7.4.6), encoded by NZ_CP032707_1_12503_12087. KEGG R00722; MetaNetX MNXR101941.
- ATP + dADP <-> ADP + dATP in the cytosol. ATP:dADP phosphotransferase (EC 2.7.4.6), encoded by NZ_CP032707_1_12503_12087. KEGG R01137; MetaNetX MNXR101940.
- ATP + dGDP <-> ADP + dGTP in the cytosol. ATP:dGDP phosphotransferase (EC 2.7.4.6), encoded by NZ_CP032707_1_12503_12087. KEGG R01857; MetaNetX MNXR96118.
- H+ + ATP + dTMP <-> ADP + dTDP in the cytosol. ATP:dTMP phosphotransferase (EC 2.7.4.12, 2.7.4.13, 2.7.4.9), encoded by NZ_CP032707_1_2639286_2639897. KEGG R02094; MetaNetX MNXR97804.
- ATP + dTDP <-> ADP + TTP in the cytosol. ATP:dTDP phosphotransferase (EC 2.7.4.6), encoded by NZ_CP032707_1_12503_12087. KEGG R02093; MetaNetX MNXR101937.
- H+ + ATP + dUMP <-> ADP + dUDP in the cytosol. ATP:dUMP phosphotransferase (EC 2.7.4.12, 2.7.4.13, 2.7.4.9), encoded by NZ_CP032707_1_2639286_2639897. KEGG R02098; MetaNetX MNXR105160.
- ATP + dUDP <-> ADP + dUTP in the cytosol. ATP:dUDP phosphotransferase (EC 2.7.4.6), encoded by NZ_CP032707_1_12503_12087. KEGG R02331; MetaNetX MNXR101938.
- ATP + dCDP <-> ADP + dCTP in the cytosol. ATP:dCDP phosphotransferase (EC 2.7.4.6), encoded by NZ_CP032707_1_12503_12087. KEGG R02326; MetaNetX MNXR101939.
- ATP + dIDP <-> ADP + dITP in the cytosol. ATP:dIDP phosphotransferase (EC 2.7.4.6), encoded by NZ_CP032707_1_12503_12087. KEGG R03530; MetaNetX MNXR101934.
- ATP + Deoxynucleoside phosphate <-> ADP + Deoxynucleoside diphosphate in the cytosol. ATP:deoxynucleoside-phosphate phosphotransferase (EC 2.7.4.25, 2.7.4.14, 2.7.4.13), encoded by NZ_CP032707_1_1672110_1672742.

Subsystem: pyrimidine deoxyribonucleotide phosphorylation